De Novo Triacylglycerol Biosynthesis TG(24:0/15:0/22:1(13Z)) (SMP0134457)

Organism: Mus musculus
Category: Metabolite Pathway / Metabolic

Description:
A triglyceride (TG, triacylglycerol, TAG, or triacylglyceride) is an ester derived from glycerol and three fatty acids. Triglycerides are the main constituents of body fat in humans and other animals, as well as vegetable fat. They are also present in the blood to enable the bidirectional transference of adipose fat and blood glucose from the liver, and are a major component of human skin oils. (Wikipedia) De novo biosynthesis of triglycerides is also known as the phosphatidic acid pathway, and it is mainly associated with the liver and adipose tissue. All membrane-localized enzymes are coloured dark green in the image. First, dihydroxyacetone phosphate (or glycerone phosphate) from glycolysis is used by the cytosolic enzyme glycerol-3-phosphate dehydrogenase [NAD(+)] to synthesize sn-glycerol 3-phosphate. Second, the mitochondrial outer membrane enzyme glycerol-3-phosphate acyltransferase esterifies an acyl-group to the sn-1 position of sn-glycerol 3-phosphate to form 1-acyl-sn-glycerol 3-phosphate (lysophosphatidic acid or LPA). The next three steps are localized to the endoplasmic reticulum membrane. The enzyme 1-acyl-sn-glycerol-3-phosphate acyltransferase converts LPA into phosphatidic acid (1,2-diacyl-sn-glycerol 3-phosphate) by esterifying an acyl-group to the sn-2 position of the glycerol backbone. Next, magnesium-dependent phosphatidate phosphatase catalyzes the conversion of phosphatidic acid into diacylglycerol. Last, the enzyme diacylglycerol O-acyltransferase synthesizes triacylglycerol from diacylglycerol and a fatty acyl-CoA.

Reactions among these elements:
1. Dihydroxyacetone phosphate + NADH => Glycerol 3-phosphate + NAD; catalysed by Glycerol-3-phosphate dehydrogenase [NAD(+)], cytoplasmic (Gpd1)
2. Tetracosanoyl-CoA   + Glycerol 3-phosphate => Coenzyme A + LysoPA(24:0/0:0); catalysed by Glycerol-3-phosphate acyltransferase (Gpam)
3. LysoPA(24:0/0:0) + Pentadecanoyl-CoA => Coenzyme A + PA(24:0/15:0); catalysed by 1-Acyl-sn-glycerol-3-phosphate acyltransferase
4. PA(24:0/15:0) + Water => DG(24:0/15:0/0:0) + Phosphate; catalysed by Phosphatidate phosphatase
5. DG(24:0/15:0/0:0) + Erucoyl-CoA => TG(24:0/15:0/22:1(13Z)) + Coenzyme A; catalysed by Diacylglycerol O-acyltransferase

Proteins:
Glycerol-3-phosphate dehydrogenase [NAD(+)], cytoplasmic (Gpd1, P13707)

Metabolites:
Coenzyme A; DG(24:0/15:0/0:0); Dihydroxyacetone phosphate; Erucoyl-CoA; Glycerol 3-phosphate; Hydrogen Ion; LysoPA(24:0/0:0); NAD; NADH; PA(24:0/15:0); Pentadecanoyl-CoA; Phosphate; Tetracosanoyl-CoA  ; TG(24:0/15:0/22:1(13Z)); Water

References:
PMID 3027100, PMID 3755721, PMID 3015943, PMID 1721057, PMID 16682971, PMID 16141072, PMID 9299423, PMID 14656967, PMID 15367102, PMID 11792863, PMID 11138012, PMID 9789033